Biosynthesis of nucleotide sugars - Streptomyces griseoaurantiacus
KEGG pathway sgrs01250
Organism: Streptomyces griseoaurantiacus (Prokaryotes > Bacteria > Actinomycetota > Streptomyces)
The steps and any description are KEGG's general ones. This genome's genes are matched to them by orthology.
Only part of this genome's gene assignments is listed here.
Class: Pathway map

UDP-GlcNAc biosynthesis, prokaryotes, Fru-6P => UDP-GlcNAc (module M00909, complete in this genome):
(1) D-Fructose 6-phosphate => D-Glucosamine 6-phosphate. L-Glutamine + D-Fructose 6-phosphate <=> L-Glutamate + D-Glucosamine 6-phosphate (R00768, EC 2.6.1.16). Catalysed by glutamine---fructose-6-phosphate transaminase (isomerizing): glmS (V9K83_12985), glmS (V9K83_21385).
(2) D-Glucosamine 6-phosphate => alpha-D-Glucosamine 1-phosphate. alpha-D-Glucosamine 1-phosphate <=> D-Glucosamine 6-phosphate (R02060, EC 5.4.2.10). Catalysed by phosphoglucosamine mutase: glmM (V9K83_13005).
(3) alpha-D-Glucosamine 1-phosphate => N-Acetyl-alpha-D-glucosamine 1-phosphate. Acetyl-CoA + alpha-D-Glucosamine 1-phosphate <=> CoA + N-Acetyl-alpha-D-glucosamine 1-phosphate (R05332, EC 2.3.1.157). Catalysed by bifunctional UDP-N-acetylglucosamine pyrophosphorylase / glucosamine-1-phosphate N-acetyltransferase: glmU (V9K83_19580).
(4) N-Acetyl-alpha-D-glucosamine 1-phosphate => UDP-N-acetyl-alpha-D-glucosamine. UTP + N-Acetyl-alpha-D-glucosamine 1-phosphate <=> Diphosphate + UDP-N-acetyl-alpha-D-glucosamine (R00416, EC 2.7.7.23). Catalysed by bifunctional UDP-N-acetylglucosamine pyrophosphorylase / glucosamine-1-phosphate N-acetyltransferase: glmU.

UDP-Glc biosynthesis, Glc => UDP-Glc (module M00549, complete in this genome):
(1) alpha-D-Glucose => alpha-D-Glucose 6-phosphate. ATP + alpha-D-Glucose <=> ADP + alpha-D-Glucose 6-phosphate (R01786, EC 2.7.1.2). Catalysed by glucokinase: V9K83_00575.
(2) alpha-D-Glucose 6-phosphate => D-Glucose 1-phosphate. D-Glucose 1-phosphate <=> alpha-D-Glucose 6-phosphate (R00959, EC 5.4.2.2). Catalysed by phosphoglucomutase: pgm (V9K83_31595).
(3) D-Glucose 1-phosphate => UDP-glucose. UTP + D-Glucose 1-phosphate <=> Diphosphate + UDP-glucose (R00289, EC 2.7.7.9). Catalysed by UTP--glucose-1-phosphate uridylyltransferase: galU (V9K83_19230).

UDP-Gal biosynthesis, Gal => UDP-Gal (module M00554, complete in this genome):
(1) alpha-D-Galactose => alpha-D-Galactose 1-phosphate. ATP + alpha-D-Galactose <=> ADP + alpha-D-Galactose 1-phosphate (R01092, EC 2.7.1.6). Catalysed by galactokinase: galK (V9K83_19495).
(2) alpha-D-Galactose 1-phosphate => UDP-alpha-D-galactose. UDP-glucose + alpha-D-Galactose 1-phosphate <=> D-Glucose 1-phosphate + UDP-alpha-D-galactose (R00955, EC 2.7.7.12). Catalysed by UDPglucose--hexose-1-phosphate uridylyltransferase: galT (V9K83_19485).

Further reactions:
- D-glycero-beta-D-manno-Heptose 7-phosphate => D-glycero-beta-D-manno-Heptose 1,7-bisphosphate. ATP + D-glycero-beta-D-manno-Heptose 7-phosphate <=> ADP + D-glycero-beta-D-manno-Heptose 1,7-bisphosphate (R05646, EC 2.7.1.167). Catalysed by D-beta-D-heptose 7-phosphate kinase / D-beta-D-heptose 1-phosphate adenosyltransferase: rfaE2 (V9K83_06245).
- D-glycero-beta-D-manno-Heptose 1-phosphate => ADP-D-glycero-beta-D-manno-heptose. ATP + D-glycero-beta-D-manno-Heptose 1-phosphate <=> Diphosphate + ADP-D-glycero-beta-D-manno-heptose (R05644, EC 2.7.7.70). Catalysed by D-beta-D-heptose 7-phosphate kinase / D-beta-D-heptose 1-phosphate adenosyltransferase: rfaE2.
- D-Fructose 6-phosphate <=> D-Mannose 6-phosphate. D-Mannose 6-phosphate <=> D-Fructose 6-phosphate (R00772, EC 5.3.1.8). Catalysed by mannose-6-phosphate isomerase: manA (V9K83_20135).
- UDP-glucose <=> UDP-alpha-D-galactose (R00291, EC 5.1.3.2). Catalysed by UDP-glucose 4-epimerase: V9K83_14030.
- D-Glucose 1-phosphate => ADP-glucose. ATP + D-Glucose 1-phosphate <=> Diphosphate + ADP-glucose (R00948, EC 2.7.7.27). Catalysed by glucose-1-phosphate adenylyltransferase: glgC (V9K83_03985).
- dTDP-6-deoxy-beta-L-talose <=> dTDP-L-rhamnose (R10279, EC 5.1.3.25). Catalysed by dTDP-L-rhamnose 4-epimerase: V9K83_01820.
- alpha-D-Glucose 6-phosphate <=> D-Fructose 6-phosphate (R13199, EC 5.3.1.9). Catalysed by glucose-6-phosphate isomerase: pgi (V9K83_05035), pgi (V9K83_25165).

Modules complete in this genome:
- UDP-Glc biosynthesis, Glc => UDP-Glc (M00549)
- UDP-Gal biosynthesis, Gal => UDP-Gal (M00554)
- UDP-GlcNAc biosynthesis, prokaryotes, Fru-6P => UDP-GlcNAc (M00909)
- UDP-MurNAc biosynthesis, Fru-6P => UDP-MurNAc (M00995)
- GDP-Man biosynthesis, Fru-6P => GDP-Man (M01000)
